Starch and sucrose metabolism in an organism or community that the file does not name
Subsystem of SRR9220741.asm1 (Gibbons-Lab/2021_microbiome_course_data), a genome-scale metabolic model of an organism or community that the file does not name. It holds 13 reactions and 11 genes.
The model file names no subsystems; reactions are grouped by the subsystem or pathway that their identifiers have in BiGG, VMH, KEGG or MetaCyc, so a group may be only a fragment of its pathway.

reaction | equation | compartment | EC | gene rule | PMID
6PHBG_2 | Cellobiose 6 phosphate C12H21O14P + H2O -> D-Glucose 6-phosphate + D-Glucose + 2 H+ | cytosol | - | k141_25_109 | -
Maltose 6  phosphate glucosidase | H2O + Maltose 6'-phosphate <-> D-Glucose 6-phosphate + D-Glucose | cytosol | 3.2.1.122 | k141_25_109 | -
Beta-glucosidase | Cellobiose + H2O <-> 2 D-Glucose | cytosol | 3.2.1.21, 3.2.1.74 | k141_25_109 or k141_7_28 or k141_7_37 | -
FFSD_2 | H2O + Sucrose 6-phosphate -> Beta-D-fructose + D-Glucose 6-phosphate | cytosol | - | k141_7_78 | -
Glycogen synthase  ADPGlc   4 units | 4 ADPglucose -> 4 ADP + Glycogen 4 units linear glucan + 4 H+ | cytosol | - | - | -
1 4 alpha glucan branching enzyme  glyg4n   bglyg4n | Glycogen 4 units linear glucan -> Branching glycogen 4 units | cytosol | - | k141_38_25 | -
Glycogen debranching enzyme  bglyg4n   glyg4n | Branching glycogen 4 units -> Glycogen 4 units linear glucan | cytosol | - | k141_21_349 | -
Isoamylase | Branching glycogen 4 units + H2O -> Maltotetraose | cytosol | - | k141_21_349 | -
RXN-12960 | ATP + Maltose <-> ADP + H+ + Alpha-maltose 1-phosphate | cytosol | - | k141_10_6 | -
Maltosyltransferase  4 units specific | 2 Alpha-maltose 1-phosphate -> Glycogen 4 units linear glucan + 2 Phosphate | cytosol | - | k141_24_67 | -
Alpha glucosidase | H2O + Maltose -> 2 D-Glucose | cytosol | 3.2.1.20 | k141_10_6 or k141_23_10 | -
MNXR86162 | Maltose + Phosphate -> H2O + Maltose 6'-phosphate | cytosol | - | k141_25_75 | -
PGMT_2 | Beta D Glucose 1 phosphate -> D-Glucose 6-phosphate | cytosol | - | k141_21_44 | -

Genes: k141_25_109, k141_7_28, k141_7_37, k141_7_78, k141_38_25, k141_21_349, k141_10_6, k141_23_10, k141_24_67, k141_25_75, k141_21_44